One subsystem of Model Exported from COBRA Toolbox (danielriosgarza/hungerGamesModel), a genome-scale metabolic model of Bacteroides thetaiotaomicron VPI-5482: 21 reactions and 14 genes.

- H2O + D-Arabinose 5-phosphate + Phosphoenolpyruvate => phosphate + 3-Deoxy-D-manno-octulosonate 8-phosphate in the cytoplasm. 3-deoxy -D-manno-octulosonic -acid 8-phosphate synthase (EC 4.1.2.16), encoded by BT_4321.
- H2O + 3-Deoxy-D-manno-octulosonate 8-phosphate => phosphate + 3-Deoxy-D-manno-2-octulosonate in the cytoplasm. 3-deoxy-manno-octulosonate-8-phosphatase (EC 3.1.3.45), encoded by BT_1677 or BT_1713.
- CTP + 3-Deoxy-D-manno-2-octulosonate => Diphosphate + CMP-3-deoxy-D-manno-octulosonate in the cytoplasm. 3-deoxy-manno-octulosonate cytidylyltransferase (EC 2.7.7.38), encoded by BT_0745.
- CMP-3-deoxy-D-manno-octulosonate + lipidA_BT => H+ + CMP + KDO-lipid IV(A)_BT in the cytoplasm. 3-deoxy-D-manno-octulosonic acid transferase, encoded by BT_2747.
- Dodecanoyl-ACP (n-C12:0ACP) + KDO-lipid IV(A)_BT => acyl carrier protein + KDO-lipid IV(A)_BT in the cytoplasm. Endotoxin Synthesis (lauroyl transferase), encoded by BT_2152.
- R-3-hydroxypalmitoyl-[acyl-carrier protein] + UDP-N-acetyl-D-glucosamine <=> acyl carrier protein + UDP-3-O-(3-hydroxypalmetoyl)-N-acetylglucosamine in the cytoplasm. UDP-N-acetylglucosamine acyltransferase, encoded by BT_3336 or BT_4205.
- H2O + UDP-3-O-(3-hydroxypalmetoyl)-N-acetylglucosamine => Acetate + UDP-3-O(3-hydroxypalmetoyl)-D-glucosamine in the cytoplasm. UDP-3-O-acetylglucosamine deacetylase, no gene assigned.
- 15-methyl-3-hydroxy-hexa-decanoyl-ACP + UDP-3-O(3-hydroxypalmetoyl)-D-glucosamine => H+ + acyl carrier protein + UDP-2(3-hydroxypalmitoyl)-3(anteiso-C17)glucosamine in the cytoplasm. UDP-3-O-(anteiso-C17)glycosamine acyltransferase, encoded by BT_4207.
- H2O + UDP-2(3-hydroxypalmitoyl)-3(anteiso-C17)glucosamine => 2 H+ + UMP + lipidX_BT in the cytoplasm. UDP-sugar hydrolase, encoded by BT_3697.
- lipidX_BT + u2ga_bt => 2 H+ + UDP + lipidAds_BT in the cytoplasm. lipidA_bt disaccaride synthase (EC 2.4.1.182), encoded by BT_4004.
- ATP(4-) + lipidAds_BT => H+ + ADP + lipidA_BT in the cytoplasm. Tetraacyldisaccharide 4'kinase (EC 2.7.1.130), encoded by BT_1880.
- ADP-D-glycero-D-manno-heptose + ADP-L-glycero-D-manno-heptose + KDO-lipid IV(A)_BT + 2 UDPglucose + UDPgalactose + ADP-L-glycero-D-manno-heptose-7-phosphate => 3 ADP + 3 UDP + core_lps_bt in the cytoplasm. Formation of lipidA and sugar core for LPS, no gene assigned.
- 2 UDP-N-acetyl-D-glucosamine + ADP-D-glycero-D-manno-heptose + 3 GDP-L-fucose + UDPglucose + core_lps_bt + 2 UDPgalactose => ADP + 3 GDP + 5 UDP + Lipopolysacharide BT in the cytoplasm. Formation for LPS from Core oligosaccharide-Lipid A and O-chain, no gene assigned.
- Sedoheptulose 7-phosphate <=> D-Glycero-D-manno-heptose 7-phosphate in the cytoplasm. sedoheptulose 7-phosphate isomerase (reversible) (EC 5.3.1.-), encoded by BT_0475.
- ATP(4-) + D-Glycero-D-manno-heptose 7-phosphate => H+ + ADP + D-Glycero-D-manno-heptose 1,7-bisphosphate in the cytoplasm. D-glycero-D-manno-heptose 7-phosphate kinase, no gene assigned.
- H2O + D-Glycero-D-manno-heptose 1,7-bisphosphate => phosphate + D-Glycero-D-manno-heptose 1-phosphate in the cytoplasm. D-glycero-D-manno-heptose 1,7-bisphosphate phosphatase, encoded by BT_0477.
- H+ + ATP(4-) + D-Glycero-D-manno-heptose 1-phosphate => Diphosphate + ADP-D-glycero-D-manno-heptose in the cytoplasm. D-glycero-D-manno-hepose 1-phosphate adenyltransferase (EC 2.7.7.70), no gene assigned.
- ADP-D-glycero-D-manno-heptose => ADP-L-glycero-D-manno-heptose in the cytoplasm. ADP-D-glycero-D-manno-heptose epimerase (EC 5.1.3.20), no gene assigned.
- ATP(4-) + ADP-L-glycero-D-manno-heptose => H+ + ADP + ADP-L-glycero-D-manno-heptose-7-phosphate in the cytoplasm. RFAC HP, no gene assigned.
- R-3-hydroxypalmitoyl-[acyl-carrier protein] + UDP-glucosamine => acyl carrier protein + UDP-2-hydroxyoctadecanoyl-D-glucosamine in the cytoplasm. u2gaat, no gene assigned.
- 15-methyl-3-hydroxy-hexa-decanoyl-ACP + UDP-2-hydroxyoctadecanoyl-D-glucosamine => acyl carrier protein + u2ga_bt in the cytoplasm. u2gaat2, no gene assigned.

Genes: BT_2152, BT_0477, BT_0745, BT_1677, BT_1713, BT_4321, BT_4004, BT_2747, BT_0475, BT_1880, BT_4207, BT_3336, BT_4205, BT_3697

Subsystem: Lipopolysaccharide Biosynthesis